One subsystem of output_orthofinder_from_ec042 (PaulineGHG/aucomana), a genome-scale metabolic model of an organism or community that the file does not name: 3 reactions and 3 genes.

1. putative dethiobiotin synthetase
   (7R,8S)-diaminononanoate + CO2 + ATP -> dethiobiotin + phosphate + ADP + 3 H+  (cytosol)
   Genes: (c1984) or (c0858)

2. biotin synthetase
   S-adenosyl-L-methionine + a sulfurated + dethiobiotin + 2 a reduced [2Fe-2S] ferredoxin + H+ -> an unsulfurated + 4,5-secobiotin + 5'-deoxyadenosine + L-methionine + 2 an oxidized [2Fe-2S] ferredoxin  (cytosol)
   Genes: c0855

3. biotin synthetase
   S-adenosyl-L-methionine + 4,5-secobiotin -> biotin + 5'-deoxyadenosine + L-methionine + H+  (cytosol)
   Genes: c0855

Subsystem: biotin biosynthesis from 8-amino-7-oxononanoate II